One subsystem of BT (cumbof/muODE), a genome-scale metabolic model of an organism or community that the file does not name: 5 reactions and 6 genes.

1. dTTP:alpha-D-glucose-1-phosphate thymidylyltransferase, EC 2.7.7.24
   Glucose-1-phosphate + TTP ⇌ PPi + dTDPglucose  (cytosol)
   Genes: CP092641_1_3172 or CP092641_1_4763
   KEGG R02328; MetaNetX MNXR99846

2. dTDPglucose 4,6-hydro-lyase, EC 4.2.1.46
   dTDPglucose → H2O + dTDP-4-oxo-6-deoxy-D-glucose  (cytosol)
   Genes: CP092641_1_3175 or CP092641_1_4762
   KEGG R06513; MetaNetX MNXR104761

3. dTDP-4-acetamido-4,6-dideoxy-D-glucose:2-oxoglutarate aminotransferase, EC 2.6.1.33
   H+ + 2-Oxoglutarate + CoA + dTDP-4-acetamido-4,6-dideoxy-D-glucose ⇌ L-Glutamate + Acetyl-CoA + dTDP-4-oxo-6-deoxy-D-glucose  (cytosol)
   Genes: CP092641_1_1260 or CP092641_1_748
   KEGG R02772; MetaNetX MNXR107717

4. dTDP-4-amino-4,6-dideoxy-D-glucose:2-oxoglutarate aminotransferase, EC 2.6.1.33
   2-Oxoglutarate + dTDP-4-amino-4,6-dideoxy-D-glucose ⇌ L-Glutamate + dTDP-4-oxo-6-deoxy-D-glucose  (cytosol)
   Genes: CP092641_1_1260 or CP092641_1_748
   KEGG R02773; MetaNetX MNXR107718

5. dTDP-4-amino-4,6-dideoxy-D-galactose:2-oxoglutarate aminotransferase, EC 2.6.1.33
   2-Oxoglutarate + dTDP-4-amino-4,6-dideoxy-D-galactose ⇌ L-Glutamate + dTDP-4-oxo-6-deoxy-D-glucose  (cytosol)
   Genes: CP092641_1_1260 or CP092641_1_748
   KEGG R04438; MetaNetX MNXR104758

Genes: CP092641_1_3172, CP092641_1_4763, CP092641_1_3175, CP092641_1_4762, CP092641_1_1260, CP092641_1_748

Subsystem: dTDP-N-acetylviosamine biosynthesis